Path2Models BMID000000140381: Reactions with no subsystem (part 3 of 6)
Organism: Leptothrix cholodnii (strain ATCC 51168 / LMG 8142 / SP-6)
858 reactions and 693 genes.

293. MNXR61471_i, EC 1.7.2.2
   7 H(+) + nitrite + 6 a reduced c-type cytochrome <-> NH4(+) + 2 H2O + 6 ferricytochrome c  (intracellular)

294. MNXR24226_i
   H(+) + NH4(+) <-> NH4(+)  (intracellular)

295. N-carbamoyl-L-amino acid amidohydrolase, EC 3.5.1.87
   CO(2) + NH4(+) + an L-amino acid <-> N-carbamoyl-L-amino acid + H2O  (intracellular)
   Genes: MetaCyc_GHYL_1116_MONOMER

296. MNXR37222_i, EC 2.5.1.61
   4 H(+) + H2O + 4 porphobilinogen(1-) <-> 4 H(+) + 4 NH4(+) + hydroxymethylbilane  (intracellular)
   Genes: MetaCyc_GHYL_772_MONOMER

297. MNXR32575_i, EC 4.2.1.75
   H2O + uroporphyrinogen III(8-) <-> hydroxymethylbilane  (intracellular)
   Genes: MetaCyc_GHYL_773_MONOMER

298. R07641, EC 6.3.4.16, 6.3.5.5
   2 H(+) + carbamoyl phosphate(2-) + 2 ADP + phosphate <-> NH4(+) + 2 ATP + bicarbonate  (intracellular)
   Genes: MetaCyc_GHYL_2150_MONOMER or MetaCyc_GHYL_2737_MONOMER or MetaCyc_GHYL_2868_MONOMER or MetaCyc_GHYL_2869_MONOMER

299. MNXR6776_i, EC 4.1.1.31
   oxaloacetate + phosphate <-> bicarbonate + phosphoenolpyruvate  (intracellular)
   Genes: MetaCyc_GHYL_771_MONOMER

300. MNXR61852_i, EC 6.4.1.2
   H(+) + ADP + phosphate + malonyl-CoA <-> acetyl-CoA(4-) + ATP + bicarbonate  (intracellular)
   Genes: MetaCyc_GHYL_1691_MONOMER or MetaCyc_GHYL_4038_MONOMER or MetaCyc_GHYL_4039_MONOMER

301. MNXR62080_i, EC 6.4.1.3
   H(+) + ADP + phosphate + (S)-methylmalonyl-CoA <-> ATP + bicarbonate + propanoyl-CoA  (intracellular)
   Genes: MetaCyc_GHYL_2152_MONOMER

302. MNXR63861_i, EC 2.8.3.-
   propionate + succinyl-CoA <-> succinate(2-) + propanoyl-CoA  (intracellular)

303. MNXR62625_i, EC 2.3.1.9
   CoA + β-ketovaleryl-CoA <-> acetyl-CoA(4-) + propanoyl-CoA  (intracellular)
   Genes: MetaCyc_GHYL_4085_MONOMER or MetaCyc_GHYL_40_MONOMER or MetaCyc_GHYL_840_MONOMER or MetaCyc_GHYL_1215_MONOMER or MetaCyc_GHYL_2120_MONOMER or MetaCyc_GHYL_3713_MONOMER or MetaCyc_GHYL_3902_MONOMER or MetaCyc_GHYL_4260_MONOMER

304. MNXR62028_i, EC 2.3.1.9
   CoA + 2-methylacetoacetyl-CoA(4-) <-> acetyl-CoA(4-) + propanoyl-CoA  (intracellular)
   Genes: MetaCyc_GHYL_4085_MONOMER or MetaCyc_GHYL_40_MONOMER or MetaCyc_GHYL_840_MONOMER or MetaCyc_GHYL_1215_MONOMER or MetaCyc_GHYL_2120_MONOMER or MetaCyc_GHYL_3713_MONOMER or MetaCyc_GHYL_3902_MONOMER or MetaCyc_GHYL_4260_MONOMER

305. MNXR63690_i, EC 1.3.1.84
   H(+) + NADPH + acryloyl-CoA(4-) <-> NADP(+) + propanoyl-CoA  (intracellular)
   Genes: MetaCyc_GHYL_2735_MONOMER

306. MNXR63654_i
   H(+) + CoA + ATP + NADPH + 3-hydroxypropanoate <-> diphosphate(3-) + AMP + H2O + NADP(+) + propanoyl-CoA  (intracellular)
   Genes: MetaCyc_GHYL_2735_MONOMER

307. MNXR62077_i, EC 6.2.1.17
   diphosphate(3-) + AMP + propanoyl-CoA <-> CoA + ATP + propionate  (intracellular)
   Genes: MetaCyc_GHYL_2735_MONOMER

308. MNXR61505_i, EC 2.3.1.176
   CoA + 3alpha,7alpha,12alpha-trihydroxy-24-oxo-5beta-cholestan-26-oyl-CoA(4-) <-> choloyl-CoA + propanoyl-CoA  (intracellular)
   Genes: MetaCyc_GHYL_2406_MONOMER

309. MNXR62672_i, EC 2.3.1.176
   CoA + 3,24-dioxocholest-4-en-26-oyl-CoA <-> 3-oxochol-4-en-24-oyl-CoA + propanoyl-CoA  (intracellular)
   Genes: MetaCyc_GHYL_2406_MONOMER

310. MNXR63834_i, EC 2.3.1.176
   CoA + 3α,7α-dihydroxy-24-oxo-5β-cholestanoyl CoA <-> chenodeoxycholoyl-CoA + propanoyl-CoA  (intracellular)
   Genes: MetaCyc_GHYL_2406_MONOMER

311. MNXR62031_i, EC 4.1.1.41
   H(+) + (S)-methylmalonyl-CoA <-> CO(2) + propanoyl-CoA  (intracellular)
   Genes: MetaCyc_GHYL_2498_MONOMER

312. MNXR63862_i, EC 4.1.1.41
   H(+) + (R)-methylmalonyl-CoA <-> CO(2) + propanoyl-CoA  (intracellular)
   Genes: MetaCyc_GHYL_2498_MONOMER

313. 2-oxoglutarate:oxygen oxidoreductase (decarboxylating, ethylene-forming), EC 1.13.12.19
   2 H(+) + 2-oxoglutarate + dioxygen <-> 3 CO(2) + H2O + ethene  (intracellular)

314. MNXR9564_i, EC 1.14.11.34
   H(+) + N(omega)-hydroxyarginine + CO(2) + succinate(2-) <-> 2-oxoglutarate + dioxygen + L-argininium(1+)  (intracellular)

315. MNXR62712_i, EC 2.6.1.-
   H(+) + 2-oxoglutarate + an aminated amine donor <-> L-glutamate + a deaminated amine donor  (intracellular)

316. MNXR63637_i, EC 2.6.1.-
   H(+) + an aminated amine donor + vanillin <-> vanillylamine + a deaminated amine donor  (intracellular)
   Genes: MetaCyc_GHYL_1763_MONOMER

317. MNXR63001_i
   L-glutamate + N-acetylglutaminylglutamine amide <-> L-glutamine zwitterion + N-acetylglutaminylglutamine  (intracellular)
   Genes: MetaCyc_GHYL_167_MONOMER or MetaCyc_GHYL_394_MONOMER

318. MNXR63000_i
   H(+) + CoA + H2O + N-acetylglutaminylglutamine <-> acetyl-CoA(4-) + 2 L-glutamine zwitterion  (intracellular)

319. MNXR61995_i, EC 2.3.1.16
   CoA + 3-oxo-fatty acyl-CoA(4-) <-> acetyl-CoA(4-) + a 2,3,4-saturated fatty acyl CoA  (intracellular)
   Genes: MetaCyc_GHYL_853_MONOMER

320. MNXR63113_i, EC 2.3.1.16
   CoA + 3-oxodecanoyl-CoA <-> acetyl-CoA(4-) + octanoyl-CoA(4-)  (intracellular)

321. MNXR21332_i, EC 2.3.1.16
   CoA + 4-hydroxybenzoyl-acetyl-CoA <-> acetyl-CoA(4-) + 4-hydroxybenzoyl-CoA(4-)  (intracellular)
   Genes: MetaCyc_GHYL_853_MONOMER

322. MNXR22346_i, EC 3.1.2.-
   H2O + 3-[(3aS,4S,5R,7aS)-5-hydroxy-7a-methyl-1-oxo-octahydro-1H-inden-4-yl]-3-oxopropanoyl-CoA <-> H(+) + 3-[(3aS,4S,5R,7aS)-5-hydroxy-7a-methyl-1-oxo-octahydro-1H-indene-4-carboxylate + acetyl-CoA(4-)  (intracellular)

323. MNXR61851_i, EC 2.3.1.9
   CoA + acetoacetyl-CoA <-> 2 acetyl-CoA(4-)  (intracellular)
   Genes: MetaCyc_GHYL_4085_MONOMER or MetaCyc_GHYL_40_MONOMER or MetaCyc_GHYL_840_MONOMER or MetaCyc_GHYL_1215_MONOMER or MetaCyc_GHYL_2120_MONOMER or MetaCyc_GHYL_3713_MONOMER or MetaCyc_GHYL_3902_MONOMER or MetaCyc_GHYL_4260_MONOMER

324. TDPFUCACTRANS-RXN.c, EC 2.3.1.-, 2.3.1.210
   H(+) + CoA + dTDP-4-acetamido-4,6-dideoxy-D-galactose <-> dTDP-4-amino-4,6-dideoxy-D-galactose + acetyl-CoA(4-)  (intracellular)

325. MNXR2041_i, EC 6.2.1.2, 6.2.1.3
   diphosphate(3-) + AMP + octanoyl-CoA(4-) <-> CoA + ATP + octanoate  (intracellular)
   Genes: MetaCyc_GHYL_1870_MONOMER or MetaCyc_GHYL_2407_MONOMER

326. MNXR20704_i, EC 1.2.1.3
   H2O + octanal + NAD(+) <-> 2 H(+) + NADH(2-) + octanoate  (intracellular)
   Genes: MetaCyc_GHYL_570_MONOMER or MetaCyc_GHYL_813_MONOMER or MetaCyc_GHYL_865_MONOMER or MetaCyc_GHYL_937_MONOMER or MetaCyc_GHYL_1136_MONOMER or MetaCyc_GHYL_1762_MONOMER or MetaCyc_GHYL_2138_MONOMER or MetaCyc_GHYL_2497_MONOMER or MetaCyc_GHYL_3616_MONOMER or MetaCyc_GHYL_3704_MONOMER or MetaCyc_GHYL_4406_MONOMER

327. MNXR6821_i, EC 1.1.1.11
   H(+) + NADH(2-) + D-xylulose <-> D-arabinitol + NAD(+)  (intracellular)
   Genes: MetaCyc_GHYL_134_MONOMER

328. RXN66-479
   phytenal: C20H38O + NAD(+) + H2O <-> phytenate: C20H37O2 + NADH(2-) + 2 H(+)  (intracellular)

329. MNXR3068_i, EC 1.1.1.286, 1.1.1.41
   D-threo-isocitrate(3-) + NAD(+) <-> NADH(2-) + CO(2) + 2-oxoglutarate  (intracellular)
   Genes: MetaCyc_GHYL_2813_MONOMER or MetaCyc_GHYL_4305_MONOMER

330. MNXR61480_i, EC 1.2.7.3
   CO(2) + 2 reduced ferredoxin + succinyl-CoA <-> CoA + 2 oxidized ferredoxin + 2-oxoglutarate  (intracellular)

331. MNXR61625_i
   CoA + 2-oxoglutarate + NAD(+) <-> NADH(2-) + CO(2) + succinyl-CoA  (intracellular)
   Genes: MetaCyc_GHYL_2931_MONOMER

332. MNXR61630_i, EC 2.8.3.5
   3-oxo monocarboxylic acid + succinyl-CoA <-> 3-oxo-fatty acyl-CoA(4-) + succinate(2-)  (intracellular)
   Genes: MetaCyc_GHYL_842_MONOMER or MetaCyc_GHYL_2017_MONOMER or MetaCyc_GHYL_2018_MONOMER

333. MNXR61444_i, EC 1.1.1.211, 1.1.1.35
   H(+) + NADH(2-) + 3-oxo-fatty acyl-CoA(4-) <-> a (3S)-3-hydroxyacyl-CoA + NAD(+)  (intracellular)
   Genes: MetaCyc_GHYL_854_MONOMER or MetaCyc_GHYL_4086_MONOMER

334. MNXR20609_i, EC 5.1.2.3
   a (3R)-3-hydroxyacyl-CoA <-> a (3S)-3-hydroxyacyl-CoA  (intracellular)
   Genes: MetaCyc_GHYL_854_MONOMER

335. MNXR20333_i, EC 4.2.1.17, 4.2.1.74
   H2O + a trans-2-enoyl-CoA <-> a (3S)-3-hydroxyacyl-CoA  (intracellular)
   Genes: MetaCyc_GHYL_266_MONOMER or MetaCyc_GHYL_1005_MONOMER or MetaCyc_GHYL_1207_MONOMER or MetaCyc_GHYL_1213_MONOMER or MetaCyc_GHYL_1309_MONOMER or MetaCyc_GHYL_2109_MONOMER or MetaCyc_GHYL_2151_MONOMER or MetaCyc_GHYL_2442_MONOMER or MetaCyc_GHYL_2490_MONOMER or MetaCyc_GHYL_3616_MONOMER or MetaCyc_GHYL_3710_MONOMER or MetaCyc_GHYL_4084_MONOMER

336. MNXR23091_i, EC 1.2.1.-
   2 H2O + L-1-piperideine-6-carboxylate + NAD(+) <-> H(+) + NADH(2-) + L-2-aminoadipate  (intracellular)
   Genes: MetaCyc_GHYL_570_MONOMER

337. MNXR22320_i, EC 1.1.1.35
   H(+) + NADH(2-) + 3,24-dioxocholest-4-en-26-oyl-CoA <-> NAD(+) + 24-hydroxy-3-oxocholest-4-en-26-oyl-CoA  (intracellular)
   Genes: MetaCyc_GHYL_854_MONOMER or MetaCyc_GHYL_4086_MONOMER

338. MNXR22319_i, EC 4.2.1.-
   H2O + 3-oxocholest-4,24-dien-26-oyl-CoA <-> 24-hydroxy-3-oxocholest-4-en-26-oyl-CoA  (intracellular)

339. MNXR22345_i, EC 1.1.1.35
   H(+) + NADH(2-) + 3-[(3aS,4S,5R,7aS)-5-hydroxy-7a-methyl-1-oxo-octahydro-1H-inden-4-yl]-3-oxopropanoyl-CoA <-> NAD(+) + 3-[(3aS,4S,5R,7aS)-5-hydroxy-7a-methyl-1-oxo-octahydro-1H-inden-4-yl]-3-hydroxypropanoyl-CoA  (intracellular)
   Genes: MetaCyc_GHYL_854_MONOMER or MetaCyc_GHYL_4086_MONOMER

340. MNXR22344_i, EC 4.2.1.-
   H2O + (2E)-3-[(3aS,4S,5R,7aS)-5-hydroxy-7a-methyl-1-oxo-octahydro-1H-inden-4-yl]prop-2-enoyl-CoA <-> 3-[(3aS,4S,5R,7aS)-5-hydroxy-7a-methyl-1-oxo-octahydro-1H-inden-4-yl]-3-hydroxypropanoyl-CoA  (intracellular)

341. MNXR21331_i, EC 1.1.1.35
   H(+) + NADH(2-) + 4-hydroxybenzoyl-acetyl-CoA <-> 3-(4-hydroxyphenyl)-3-hydroxy-propionyl-CoA + NAD(+)  (intracellular)
   Genes: MetaCyc_GHYL_854_MONOMER or MetaCyc_GHYL_4086_MONOMER

342. MNXR21330_i, EC 4.2.1.17
   H2O + 4-coumaroyl-CoA <-> 3-(4-hydroxyphenyl)-3-hydroxy-propionyl-CoA  (intracellular)
   Genes: MetaCyc_GHYL_266_MONOMER or MetaCyc_GHYL_1005_MONOMER or MetaCyc_GHYL_1207_MONOMER or MetaCyc_GHYL_1213_MONOMER or MetaCyc_GHYL_1309_MONOMER or MetaCyc_GHYL_2109_MONOMER or MetaCyc_GHYL_2151_MONOMER or MetaCyc_GHYL_2442_MONOMER or MetaCyc_GHYL_2490_MONOMER or MetaCyc_GHYL_3616_MONOMER or MetaCyc_GHYL_3710_MONOMER or MetaCyc_GHYL_4084_MONOMER

343. MNXR62629_i, EC 1.1.1.35
   H(+) + NADH(2-) + 3-oxohexanoyl-CoA <-> (S)-3-hydroxyhexanoyl-CoA + NAD(+)  (intracellular)
   Genes: MetaCyc_GHYL_854_MONOMER or MetaCyc_GHYL_4086_MONOMER

344. MNXR62610_i, EC 1.1.1.35
   H(+) + NADH(2-) + 3-oxodecanoyl-CoA <-> (S)-3-hydroxydecanoyl-CoA + NAD(+)  (intracellular)
   Genes: MetaCyc_GHYL_854_MONOMER or MetaCyc_GHYL_4086_MONOMER

345. MNXR23954_i, EC 1.3.1.9
   H(+) + NADH(2-) + a trans hexadecenoyl-[acp] <-> a palmitoyl-[acp] + NAD(+)  (intracellular)

346. RXN3O-1803
   a palmitoyl-[acp] + a malonyl-[acp] <-> a 3-oxo-stearoyl-[acp] + CO(2) + holo-[acyl-carrier protein]  (intracellular)
   Genes: MetaCyc_GHYL_618_MONOMER

347. MNXR23932_i, EC 1.1.1.100
   H(+) + a 3-oxo-stearoyl-[acp] + NADPH <-> a (R)-3-hydroxystearoyl-[acp] + NADP(+)  (intracellular)

348. MNXR23933_i, EC 4.2.1.59
   a trans-octadec-2-enoyl-[acp] + H2O <-> a (R)-3-hydroxystearoyl-[acp]  (intracellular)

349. MNXR64091_i, EC 1.1.1.100
   H(+) + a cis,cis-delta19,31-3-oxo-C50:2-[acp] + NADPH <-> a cis,cis-delta19,31-3-hydroxyC50:2-[acp] + NADP(+)  (intracellular)
   Genes: MetaCyc_GHYL_616_MONOMER

350. MNXR64085_i, EC 1.1.1.100
   H(+) + a cis,cis-delta11,29-3-oxo-C48:2-[acp] + NADPH <-> a cis,cis-delta11,29-3-hydroxy C48:2-[acp] + NADP(+)  (intracellular)
   Genes: MetaCyc_GHYL_616_MONOMER

351. MNXR64074_i, EC 1.1.1.100
   H(+) + a cis,cis-delta21,39-3-oxo-C58:2-[acp] + NADPH <-> a cis,cis-delta21,39-3-hydroxyC58:2-[acp] + NADP(+)  (intracellular)
   Genes: MetaCyc_GHYL_616_MONOMER

352. MNXR64040_i, EC 1.1.1.100
   H(+) + a cis,cis-delta7,19-3-oxo-C38:2-[acp] + NADPH <-> a cis,cis-delta7,19-3-hydroxyC38:2-[acp] + NADP(+)  (intracellular)
   Genes: MetaCyc_GHYL_616_MONOMER

353. MNXR21510_i, EC 1.1.1.100
   H(+) + a 3-oxo-pimelyl-[acp] methyl ester + NADPH <-> a 3R-hydroxypimelyl-[acp] methyl ester + NADP(+)  (intracellular)
   Genes: MetaCyc_GHYL_616_MONOMER

354. MNXR21511_i, EC 4.2.1.59
   a 3R-hydroxypimelyl-[acp] methyl ester <-> an enoylpimelyl-[acp] methyl ester + H2O  (intracellular)

355. MNXR19616_i, EC 1.1.1.100
   H(+) + NADPH + a 3-oxoacyl-[acp] <-> NADP(+) + a (3R)-3-hydroxyacyl-[acyl-carrier protein]  (intracellular)
   Genes: MetaCyc_GHYL_616_MONOMER

356. MNXR19611_i, EC 4.2.1.59
   H2O + a trans-2-enoyl-[acyl-carrier protein] <-> a (3R)-3-hydroxyacyl-[acyl-carrier protein]  (intracellular)
   Genes: MetaCyc_GHYL_2885_MONOMER

357. MNXR64024_i, EC 1.1.1.100
   H(+) + a cis,cis-delta5,23-3-oxo-C42:2-[acp] + NADPH <-> a cis,cis-delta5,23-3-hydroxyC42:2-[acp] + NADP(+)  (intracellular)
   Genes: MetaCyc_GHYL_616_MONOMER

358. MNXR64017_i, EC 1.1.1.100
   H(+) + a cis,cis-delta15,33-3-oxo-C52:2-[acp] + NADPH <-> a cis,cis-delta15,33-3-hydroxy C52:2-[acp] + NADP(+)  (intracellular)
   Genes: MetaCyc_GHYL_616_MONOMER

359. MNXR64080_i, EC 1.1.1.100
   H(+) + a cis-delta5-3-oxo-C24:1-[acp] + NADPH <-> a cis-delta5-3-hydroxyC24:1-[acp] + NADP(+)  (intracellular)

360. MNXR64056_i, EC 1.1.1.100
   H(+) + a cis,cis-delta7,25-3-oxo-C44:2-[acp] + NADPH <-> a cis,cis-delta7,25-3-hydroxyC44:2-[acp] + NADP(+)  (intracellular)
   Genes: MetaCyc_GHYL_616_MONOMER

361. MNXR62742_i, EC 1.1.1.100
   H(+) + NADPH + a 3-oxo-docosapentaenoyl [acp] <-> NADP(+) + 3R-hydroxy-docosapentaenoyl [acp]  (intracellular)

362. MNXR20969_i, EC 1.1.1.100
   H(+) + a 3-oxo-cis-Δ9-hexadecenoyl-[acp] + NADPH <-> a 3R-hydroxy cis Δ9-hexadecenoyl-[acp] + NADP(+)  (intracellular)

363. MNXR20970_i, EC 4.2.1.59
   a 3R-hydroxy cis Δ9-hexadecenoyl-[acp] <-> a trans-Δ3-cis-Δ9-hexadecenoyl-[acp] + H2O  (intracellular)

364. MNXR20971_i, EC 1.3.1.10
   H(+) + a trans-Δ3-cis-Δ9-hexadecenoyl-[acp] + NADPH <-> NADP(+) + a palmitoleoyl-[acp]  (intracellular)

365. MNXR36778_i, EC 2.3.1.179
   a 3-oxo-cis-vaccenoyl-[acp] + CO(2) + holo-[acyl-carrier protein] <-> a palmitoleoyl-[acp] + a malonyl-[acp]  (intracellular)

366. MNXR64018_i, EC 2.3.1.41
   a cis-delta19-C38:1-[acp] + a malonyl-[acp] <-> a cis-delta21-3-oxo-C40:1-[acp] + CO(2) + holo-[acyl-carrier protein]  (intracellular)
   Genes: MetaCyc_GHYL_618_MONOMER

367. MNXR37880_i, EC 2.3.1.41
   CO(2) + a 3-oxo-hexanoyl-[acp] + holo-[acyl-carrier protein] <-> a butyryl-[acp] + a malonyl-[acp]  (intracellular)
   Genes: MetaCyc_GHYL_618_MONOMER

368. MNXR63792_i, EC 2.3.1.41
   H(+) + a butyryl-[acp] + malonyl-CoA <-> CoA + CO(2) + a 3-oxo-hexanoyl-[acp]  (intracellular)
   Genes: MetaCyc_GHYL_614_MONOMER or MetaCyc_GHYL_618_MONOMER

369. MNXR23864_i, EC 1.1.1.100
   H(+) + NADPH + a 3-oxo-hexanoyl-[acp] <-> an (R)-3-hydroxyhexanoyl-[acp] + NADP(+)  (intracellular)

370. MNXR23865_i, EC 4.2.1.59
   H2O + a trans hex-2-enoyl-[acp] <-> an (R)-3-hydroxyhexanoyl-[acp]  (intracellular)

371. MNXR64086_i, EC 1.1.1.100
   H(+) + a cis-delta17-3-oxo-C36:1-[acp] + NADPH <-> a cis-delta17-3-hydroxyC36:1-[acp] + NADP(+)  (intracellular)

372. MNXR63636_i, EC 1.2.1.76
   H(+) + NADPH + succinyl-CoA <-> CoA + 4-oxobutanoate + NADP(+)  (intracellular)
   Genes: MetaCyc_GHYL_2037_MONOMER

373. MNXR62733_i, EC 1.1.1.100
   H(+) + NADPH + 3-oxo-eicosatrienoyl-CoA <-> NADP(+) + 3-hydroxy-eicosatrienoyl-CoA  (intracellular)
   Genes: MetaCyc_GHYL_616_MONOMER

374. MNXR23861_i, EC 1.1.1.100
   H(+) + NADPH + an acetoacetyl-[acp] <-> NADP(+) + a (R)-3-hydroxybutanoyl-[acp]  (intracellular)
   Genes: MetaCyc_GHYL_616_MONOMER

375. MNXR20006_i, EC 4.2.1.59
   H2O + a crotonyl-[acp] <-> a (R)-3-hydroxybutanoyl-[acp]  (intracellular)

376. MNXR62989_i, EC 1.1.1.100
   H(+) + NADPH + 3-oxo-docosapentaenoyl-CoA <-> NADP(+) + 3-hydroxy-docosapentaenoyl-CoA  (intracellular)
   Genes: MetaCyc_GHYL_616_MONOMER

377. RXN-14014
   (4S)-4-hydroxy-2,3,4,5-tetrahydro-(2S)-dipicolinate + NADPH + H(+) <-> (S)-2,3,4,5-tetrahydrodipicolinate(2-) + NADP(+) + H2O  (intracellular)
   Genes: MetaCyc_GHYL_481_MONOMER

378. S-(hydroxymethyl)glutathione:NADP+ oxidoreductase, EC 1.1.1.284
   H(+) + NADPH + S-formylglutathionate(1-) <-> S-(hydroxymethyl)glutathione(1-) + NADP(+)  (intracellular)
   Genes: MetaCyc_GHYL_3301_MONOMER

379. hexadecanal:NADP+ delta2-oxidoreductase, EC 1.3.1.27
   H(+) + trans-hexadec-2-enal + NADPH <-> NADP(+) + hexadecanal  (intracellular)
   Genes: MetaCyc_GHYL_1624_MONOMER or MetaCyc_GHYL_2994_MONOMER

380. n-alkanal:NADP+ 2-oxidoreductase, EC 1.3.1.74
   H(+) + a 2-alkenal + NADPH <-> an n-alkanal + NADP(+)  (intracellular)
   Genes: MetaCyc_GHYL_1624_MONOMER or MetaCyc_GHYL_2994_MONOMER

381. RXN-13991
   a 7,8-dihydroxy-long-chain acyl-[acp]: + dioxygen + a reduced flavodoxin <-> 7-oxoheptanoyl-[acyl-carrier-protein]: + an n-alkanal + 2 H2O + an oxidized flavodoxin  (intracellular)

382. RXN-13834
   acyl-[acyl-carrier protein] + 2 a reduced flavodoxin + 3 dioxygen <-> a pimelyl-[acp] + an n-alkanal + 2 an oxidized flavodoxin + 3 H2O + H(+)  (intracellular)

383. RXN-13837
   7-oxoheptanoyl-[acyl-carrier-protein]: + an oxidized flavodoxin + H2O <-> a pimelyl-[acp] + a reduced flavodoxin + H(+)  (intracellular)

384. MNXR24365_i
   H2O + dATP + an oxidized flavodoxin <-> ATP + a reduced flavodoxin  (intracellular)

385. MNXR24366_i
   H2O + dGTP(3-) + an oxidized flavodoxin <-> a reduced flavodoxin + GTP  (intracellular)

386. MNXR24363_i
   H2O + dCTP(3-) + an oxidized flavodoxin <-> a reduced flavodoxin + CTP(3-)  (intracellular)

387. MNXR24364_i
   H2O + an oxidized flavodoxin + dUTP(3-) <-> UTP (3-) + a reduced flavodoxin  (intracellular)

388. RXN-13836
   a 7-hydroxy-long-chain acyl-[acp]: + a reduced flavodoxin + dioxygen <-> a 7,8-dihydroxy-long-chain acyl-[acp]: + an oxidized flavodoxin + H2O  (intracellular)

389. RXN-13835
   acyl-[acyl-carrier protein] + a reduced flavodoxin + dioxygen <-> a 7-hydroxy-long-chain acyl-[acp]: + an oxidized flavodoxin + H2O  (intracellular)

390. MNXR24870_i, EC 2.7.7.59
   diphosphate(3-) + a uridylylated PII protein <-> a PII protein + UTP (3-)  (intracellular)
   Genes: MetaCyc_GHYL_1947_MONOMER

391. MNXR63932_i, EC 2.7.7.41
   H(+) + a 1,2-diacylglycerol-3-phosphate + CTP(3-) <-> diphosphate(3-) + a CDP-2,3,4-saturated-diacylglycerol  (intracellular)
   Genes: MetaCyc_GHYL_2891_MONOMER

392. MNXR1994_i, EC 6.2.1.3
   caprate + CoA + ATP <-> diphosphate(3-) + AMP + decanoyl-CoA  (intracellular)
   Genes: MetaCyc_GHYL_1870_MONOMER or MetaCyc_GHYL_2407_MONOMER

393. MNXR2010_i, EC 6.2.1.3
   diphosphate(3-) + AMP + oleoyl-CoA(4-) <-> CoA + ATP + oleate  (intracellular)
   Genes: MetaCyc_GHYL_1870_MONOMER or MetaCyc_GHYL_2407_MONOMER

394. MNXR22988_i, EC 6.2.1.3
   diphosphate(3-) + AMP + acyl-CoA <-> CoA + ATP + oleate  (intracellular)
   Genes: MetaCyc_GHYL_1870_MONOMER or MetaCyc_GHYL_2407_MONOMER

395. MNXR62631_i, EC 3.1.1.3
   H2O + a dietary all-trans-retinyl ester <-> oleate + all-trans-retinol  (intracellular)
   Genes: MetaCyc_GHYL_1037_MONOMER

396. MNXR22237_i, EC 3.1.1.1
   H2O + an all-trans-retinyl ester <-> oleate + all-trans-retinol  (intracellular)
   Genes: MetaCyc_GHYL_798_MONOMER or MetaCyc_GHYL_4432_MONOMER

397. MNXR62726_i, EC 6.2.1.3
   diphosphate(3-) + AMP + eicosapentaenoyl-CoA <-> CoA + all-cis-5,8,11,14,17-icosapentaenoate + ATP  (intracellular)
   Genes: MetaCyc_GHYL_1870_MONOMER or MetaCyc_GHYL_2407_MONOMER

398. MNXR62670_i, EC 6.2.1.3
   2 H(+) + 3-oxocholest-4-en-26-oate + CoA + ATP <-> diphosphate(3-) + AMP + 3-oxocholest-4-en-26-oyl-CoA  (intracellular)
   Genes: MetaCyc_GHYL_1870_MONOMER or MetaCyc_GHYL_2407_MONOMER

399. MNXR62671_i, EC 1.3.99.-
   AH2 + 3-oxocholest-4,24-dien-26-oyl-CoA <-> 3-oxocholest-4-en-26-oyl-CoA + an oxidized electron acceptor  (intracellular)

400. D-amino-acid:(acceptor) oxidoreductase (deaminating), EC 1.4.99.1
   H2O + a D-amino acid + an oxidized electron acceptor <-> H(+) + NH4(+) + AH2 + a 2-oxocarboxylate  (intracellular)
   Genes: MetaCyc_GHYL_958_MONOMER or MetaCyc_GHYL_2416_MONOMER or MetaCyc_GHYL_2898_MONOMER

401. (R)-2-hydroxy-acid:acceptor 2-oxidoreductase, EC 1.1.99.6
   pyruvate + AH2 <-> (R)-lactate + an oxidized electron acceptor  (intracellular)
   Genes: MetaCyc_GHYL_726_MONOMER or MetaCyc_GHYL_1138_MONOMER or MetaCyc_GHYL_1935_MONOMER or MetaCyc_GHYL_2023_MONOMER or MetaCyc_GHYL_3060_MONOMER or MetaCyc_GHYL_3675_MONOMER or MetaCyc_GHYL_4234_MONOMER

402. MNXR63676_i
   AH2 + benzoylsuccinyl-CoA <-> 2-carboxymethyl-3-hydroxyphenylpropionyl-CoA + an oxidized electron acceptor  (intracellular)
   Genes: MetaCyc_GHYL_854_MONOMER or MetaCyc_GHYL_4086_MONOMER

403. MNXR62003_i, EC 1.1.99.13
   AH2 + 3'-ketolactose <-> an oxidized electron acceptor + alpha-lactose  (intracellular)

404. MNXR62055_i, EC 1.14.-.-
   H2O + 3-demethylubiquinol-8 + an oxidized electron acceptor <-> 5-methoxy-2-methyl-3-octaprenylhydroquinone + AH2 + dioxygen  (intracellular)
   Genes: MetaCyc_GHYL_268_MONOMER

405. MNXR36762_i, EC 2.1.1.201
   H(+) + 5-methoxy-2-methyl-3-octaprenylhydroquinone + S-adenosyl-L-homocysteine <-> S-adenosyl-L-methionine + 6-methoxy-2-octaprenylhydroquinone  (intracellular)
   Genes: MetaCyc_GHYL_3560_MONOMER

406. MNXR36761_i, EC 1.14.13.-
   H2O + NADP(+) + 6-methoxy-2-octaprenylhydroquinone <-> H(+) + 2-methoxy-6-(all-trans-octaprenyl)phenol + dioxygen + NADPH  (intracellular)

407. MNXR26467_i, EC 1.7.3.3
   H(+) + urate + H2O + dioxygen <-> 5-hydroxyisouric acid + hydrogen peroxide  (intracellular)
   Genes: MetaCyc_GHYL_4145_MONOMER

408. alkane,reduced-flavoprotein:oxygen oxidoreductase (RH-hydroxylating), EC 1.14.14.1
   H2O + an oxidized flavoprotein + a primary alcohol <-> a reduced flavoprotein + A + dioxygen  (intracellular)
   Genes: MetaCyc_GHYL_3693_MONOMER

409. MNXR61712_i, EC 3.2.1.52
   an N-acetyl-β-D-hexosaminide + H2O <-> an N-acetyl-β-D-hexosamine + A  (intracellular)
   Genes: MetaCyc_GHYL_600_MONOMER

410. MNXR57437_i, EC 1.11.2.3
   A + alkyl hydroperoxide <-> 2 a primary alcohol  (intracellular)
   Genes: MetaCyc_GHYL_4157_MONOMER

411. phosphate-monoester phosphohydrolase, EC 3.1.3.1, 3.1.3.2
   a primary alcohol + phosphate <-> phosphate monoester (0) + H2O  (intracellular)
   Genes: MetaCyc_GHYL_956_MONOMER or MetaCyc_GHYL_3657_MONOMER

412. MNXR63926_i, EC 1.11.1.15
   thioredoxin + alkyl hydroperoxide <-> thioredoxin disulfide + H2O + a primary alcohol  (intracellular)
   Genes: MetaCyc_GHYL_258_MONOMER

413. MNXR61450_i, EC 1.11.1.15
   [protein]-disulfide + H2O + a primary alcohol <-> alkyl hydroperoxide + 2 peptidyl-cysteine  (intracellular)
   Genes: MetaCyc_GHYL_258_MONOMER

414. MNXR62107_i, EC 1.8.1.-
   H2O + NAD(+) + a primary alcohol <-> H(+) + NADH(2-) + alkyl hydroperoxide  (intracellular)
   Genes: MetaCyc_GHYL_259_MONOMER or MetaCyc_GHYL_2062_MONOMER or MetaCyc_GHYL_4037_MONOMER

415. MNXR23953_i, EC 1.3.1.9
   H(+) + NADH(2-) + a trans tetradec-2-enoyl-[acp] <-> a myristoyl-[acp] + NAD(+)  (intracellular)

416. MNXR37885_i, EC 2.3.1.41
   CO(2) + a 3-oxo-palmitoyl-[acp] + holo-[acyl-carrier protein] <-> a myristoyl-[acp] + a malonyl-[acp]  (intracellular)

417. MNXR64033_i, EC 2.3.1.41
   a cis-delta7-C26:1-[acp] + a malonyl-[acp] <-> a cis-delta9-3-oxo-C28:1-[acp] + CO(2) + holo-[acyl-carrier protein]  (intracellular)
   Genes: MetaCyc_GHYL_618_MONOMER

418. MNXR64084_i, EC 2.3.1.41
   a cis-delta15-C34:1-[acp] + a malonyl-[acp] <-> a cis-delta17-3-oxo-C36:1-[acp] + CO(2) + holo-[acyl-carrier protein]  (intracellular)
   Genes: MetaCyc_GHYL_618_MONOMER

419. MNXR36837_i, EC 2.3.1.41
   CO(2) + a 3-oxoacyl-[acp] + holo-[acyl-carrier protein] <-> a 2,3,4-saturated fatty acyl-[acp] + a malonyl-[acp]  (intracellular)
   Genes: MetaCyc_GHYL_618_MONOMER

420. MNXR20330_i, EC 1.3.1.9
   H(+) + NADH(2-) + a trans-2-enoyl-[acyl-carrier protein] <-> a 2,3,4-saturated fatty acyl-[acp] + NAD(+)  (intracellular)

421. MNXR20331_i, EC 1.3.1.10
   H(+) + a trans-2-enoyl-[acyl-carrier protein] + NADPH <-> NADP(+) + a 2,3,4-saturated fatty acyl-[acp]  (intracellular)

422. 3-succinoylsemialdehyde-pyridine dehydrogenase, EC 1.2.1.83
   2 H(+) + NADPH + 4-oxo-4-(pyridin-3-yl)butanoate <-> 4-oxo-4-(pyridin-3-yl)butanal + H2O + NADP(+)  (intracellular)

423. pesudooxynicotine oxidase, EC 1.4.3.24
   H2O + dioxygen + pseudooxynicotine <-> 4-oxo-4-(pyridin-3-yl)butanal + hydrogen peroxide + methylammonium  (intracellular)

424. RXN-14050
   1-pyrroline-3-hydroxy-5-carboxylate + NADP(+) + 2 H2O <-> NADPH + H(+) + 4-hydroxy-L-glutamate: C5H8NO5  (intracellular)
   Genes: MetaCyc_GHYL_1647_MONOMER

425. MNXR3146_i, EC 1.1.1.86
   H(+) + (S)-2-hydroxy-2-ethyl-3-oxobutanoate + NADPH <-> (2R,3R)-2,3-dihydroxy-3-methylpentanoate + NADP(+)  (intracellular)
   Genes: MetaCyc_GHYL_2938_MONOMER

426. RXN-14023
   glycolaldehyde + H(+) + NADPH <-> ethylene glycol + NADP(+)  (intracellular)
   Genes: MetaCyc_GHYL_570_MONOMER or MetaCyc_GHYL_813_MONOMER or MetaCyc_GHYL_865_MONOMER or MetaCyc_GHYL_937_MONOMER or MetaCyc_GHYL_1136_MONOMER or MetaCyc_GHYL_1762_MONOMER or MetaCyc_GHYL_2138_MONOMER or MetaCyc_GHYL_2497_MONOMER or MetaCyc_GHYL_3616_MONOMER or MetaCyc_GHYL_3704_MONOMER or MetaCyc_GHYL_4406_MONOMER

427. MNXR62516_i, EC 1.2.1.-
   H(+) + H(+) + apo-4'-lycopenoate + NADPH <-> apo-4'-lycopenal + H2O + NADP(+)  (intracellular)
   Genes: MetaCyc_GHYL_570_MONOMER or MetaCyc_GHYL_813_MONOMER or MetaCyc_GHYL_865_MONOMER or MetaCyc_GHYL_937_MONOMER or MetaCyc_GHYL_1136_MONOMER or MetaCyc_GHYL_1762_MONOMER or MetaCyc_GHYL_2138_MONOMER or MetaCyc_GHYL_2497_MONOMER or MetaCyc_GHYL_3616_MONOMER or MetaCyc_GHYL_3704_MONOMER or MetaCyc_GHYL_4406_MONOMER

428. MNXR24381_i, EC 1.3.1.-
   a (1'-hydroxy-3',5'-dioxo-2'-(3''-oxobutanoyl)cyclohexyl)-3,5-dioxohexanethioate-[PKS-acp] + NADPH <-> a (1',5'-dihydroxy-3'-oxo-2'-(3''-oxobutanoyl)cyclohexyl)-3,5-dioxohexanethioate-[PKS-acp] + NADP(+)  (intracellular)
   Genes: MetaCyc_GHYL_93_MONOMER or MetaCyc_GHYL_1252_MONOMER or MetaCyc_GHYL_2180_MONOMER or MetaCyc_GHYL_2630_MONOMER or MetaCyc_GHYL_3296_MONOMER or MetaCyc_GHYL_3743_MONOMER or MetaCyc_GHYL_4315_MONOMER

429. MNXR62701_i
   H(+) + NADPH + selenodiglutathione(2-) <-> H(+) + NADP(+) + glutathione + glutathioselenol(1-)  (intracellular)

430. MNXR62703_i
   H(+) + NADPH + glutathioselenol(1-) <-> NADP(+) + glutathione + hydrogen selenide  (intracellular)

431. S-(2-Hydroxyacyl)glutathione hydrolase, EC 3.1.2.6
   H2O + S-(2-hydroxyacyl)glutathione <-> glutathione + 2-hydroxy carboxylate  (intracellular)
   Genes: MetaCyc_GHYL_2006_MONOMER

432. MNXR24790_i
   elemental sulfur + glutathione <-> S-sulfanylglutathionate(1-)  (intracellular)

433. MNXR37333_i
   2 H(+) + 2 S-sulfanylglutathionate(1-) <-> bisorganyltrisulfane + hydrogen sulfide  (intracellular)

434. MNXR23659_i, EC 2.3.2.2
   hypoglycin A + glutathione <-> hypoglycin B + L-cysteinylglycine  (intracellular)
   Genes: MetaCyc_GHYL_2602_MONOMER or MetaCyc_GHYL_3857_MONOMER or MetaCyc_GHYL_4410_MONOMER

435. MNXR62674_i, EC 1.8.4.9
   3 H(+) + selenous acid + AMP + glutathione disulfide(2-) <-> 2 H(+) + adenosine 5'-phosphoselenate + 2 glutathione  (intracellular)

436. MNXR24132_i, EC 1.3.1.10
   H(+) + a trans-Δ3-cis-Δ5-dodecenoyl-[acp] + NADPH <-> a cis-Δ5-dodecenoyl-[acp] + NADP(+)  (intracellular)

437. MNXR37315_i, EC 2.3.1.41
   a 3-oxo-cis-Δ7-tetradecenoyl-[acp] + CO(2) + holo-[acyl-carrier protein] <-> a cis-Δ5-dodecenoyl-[acp] + a malonyl-[acp]  (intracellular)
   Genes: MetaCyc_GHYL_614_MONOMER or MetaCyc_GHYL_618_MONOMER

438. MNXR64009_i, EC 2.3.1.41
   a cis-delta17-C36:1-[acp] + a malonyl-[acp] <-> a cis-delta19-3-oxo-C38:1-[acp] + CO(2) + holo-[acyl-carrier protein]  (intracellular)
   Genes: MetaCyc_GHYL_618_MONOMER

439. MNXR64020_i, EC 2.3.1.41
   a cis-delta11-3-oxo-C30:1-[acp] + CO(2) + holo-[acyl-carrier protein] <-> a cis-delta9-C28:1-[acp] + a malonyl-[acp]  (intracellular)
   Genes: MetaCyc_GHYL_618_MONOMER

440. MNXR64045_i, EC 2.3.1.41
   a cis-delta5-C24:1-[acp] + a malonyl-[acp] <-> a cis-delta7-3-oxo-C26:1-[acp] + CO(2) + holo-[acyl-carrier protein]  (intracellular)
   Genes: MetaCyc_GHYL_618_MONOMER

441. MNXR64034_i, EC 2.3.1.41
   a cis-delta11-C30:1-[acp] + a malonyl-[acp] <-> a cis-delta13-3-oxo-C32:1-[acp] + CO(2) + holo-[acyl-carrier protein]  (intracellular)
   Genes: MetaCyc_GHYL_618_MONOMER

442. MNXR64047_i, EC 2.3.1.41
   a cis-delta13-C32:1-[acp] + a malonyl-[acp] <-> a cis-delta15-3-oxo-C34:1-[acp] + CO(2) + holo-[acyl-carrier protein]  (intracellular)
   Genes: MetaCyc_GHYL_618_MONOMER